One subsystem of AGORA2 Salmonella enterica subsp enterica serovar Mbandaka str 2009K 0807, a genome-scale metabolic model of Salmonella enterica subsp enterica serovar Mbandaka str 2009K 0807, version 2.01: 12 reactions and 19 genes.

1. D-Glutamate hydro-lyase (cyclizing)
   D-Glutamate <=> 5-Oxo-D-proline + H2O  (cytosol)
   Genes: SEEM1958_RS06500

2. glutamate racemase, EC 5.1.1.3
   D-Glutamate <=> L-glutamate  (cytosol)
   Genes: 1235459.3.3324.peg

3. L-Alanine Transaminase, EC 2.6.1.2
   2-Oxoglutarate + L-alanine <=> L-glutamate + Pyruvate  (cytosol)
   Genes: 1235459.3.1922.peg

4. ATP:L-glutamate 1-phosphotransferase
   ATP + L-glutamate + H+ <=> ADP + L-Glutamyl 1-phosphate  (cytosol)
   Genes: SEEM1958_RS04420 or WP_023218743.1

5. Glutamine Synthetase, EC 6.3.1.2
   ATP + L-glutamate + Ammonium => ADP + L-glutamine + H+ + phosphate  (cytosol)
   Genes: 1235459.3.3488_18.peg

6. glutaminase, EC 1.4.1.13, 1.4.7.1, 3.5.1.2, 3.5.1.38, 4.3.3.6, 6.3.4.2, 6.3.5.2, 6.3.5.4, 6.3.5.5
   L-glutamine + H2O => L-glutamate + Ammonium  (cytosol)
   Genes: 1235459.3.1650.peg

7. Glutamate Decarboxylase, EC 4.1.1.15
   L-glutamate + H+ => 4-Aminobutanoate + CO2  (cytosol)
   Genes: WP_000978690.1 or WP_001278580.1

8. 4-aminobutyrate transaminase, EC 2.6.1.19
   4-Aminobutanoate + 2-Oxoglutarate => L-glutamate + Succinic semialdehyde  (cytosol)
   Genes: SEEM1958_RS05990

9. L-Glutamate:NADP+ oxidoreductase (transaminating), EC 1.4.1.13
   2 L-glutamate + NADP+ <=> 2-Oxoglutarate + L-glutamine + H+ + NADPH  (cytosol)
   Genes: (SEEM1958_RS07210 or SEEM1958_RS06440 or SEEM1958_RS02695) and SEEM1958_RS02700

10. glutamate synthase (NADH2), EC 1.4.1.13
   2-Oxoglutarate + L-glutamine + H+ + NADH => 2 L-glutamate + NAD+  (cytosol)
   Genes: 1235459.3.1722_2.peg or 1235459.3.2003_2.peg or 1235459.3.2004_1.peg

11. 1-pyrroline-5-carboxylate dehydrogenase, EC 1.5.1.12
   1-Pyrroline-5-carboxylate + 2 H2O + NAD+ => L-glutamate + H+ + NADH  (cytosol)
   Genes: SEEM1958_RS15025 or SEEM1958_RS15640

12. 1-pyrroline-5-carboxylate dehydrogenase, EC 1.5.1.12
   L-Glutamate 5-semialdehyde + H2O + NAD+ => L-glutamate + 2 H+ + NADH  (cytosol)
   Genes: SEEM1958_RS15025 or SEEM1958_RS15640

Genes: SEEM1958_RS05990, 1235459.3.1922.peg, SEEM1958_RS04420, WP_023218743.1, 1235459.3.3488_18.peg, WP_000978690.1, WP_001278580.1, SEEM1958_RS06500, 1235459.3.1650.peg, SEEM1958_RS07210, SEEM1958_RS06440, SEEM1958_RS02695, SEEM1958_RS02700, 1235459.3.3324.peg, 1235459.3.1722_2.peg, 1235459.3.2003_2.peg, 1235459.3.2004_1.peg, SEEM1958_RS15025, SEEM1958_RS15640

Subsystem: Glutamate metabolism